Pathway: Riboflavin metabolism - Arsenophonus apicola aApi_AU
KEGG pathway aapc00740
Organism: Arsenophonus apicola aApi_AU (Prokaryotes > Bacteria > Enterobacteria > Arsenophonus)
Derived from the reference map by orthology, which does not show that the pathway is active here.
Only part of this genome's gene assignments is listed here.
Class: Metabolism > Metabolism of cofactors and vitamins

Riboflavin biosynthesis, plants and bacteria, GTP => riboflavin/FMN/FAD (module M00125, complete in this genome):
1) GTP => 2,5-Diamino-6-(5-phospho-D-ribosylamino)pyrimidin-4(3H)-one. GTP + 4 H2O <=> Formate + 2,5-Diamino-6-(5-phospho-D-ribosylamino)pyrimidin-4(3H)-one + 2 Orthophosphate (R00425, EC 3.5.4.25). Catalysed by GTP cyclohydrolase II: ribA (QG404_08325).
2) 2,5-Diamino-6-(5-phospho-D-ribosylamino)pyrimidin-4(3H)-one => 5-Amino-6-(5'-phosphoribosylamino)uracil. 2,5-Diamino-6-(5-phospho-D-ribosylamino)pyrimidin-4(3H)-one + H2O <=> 5-Amino-6-(5'-phosphoribosylamino)uracil + Ammonia (R03459, EC 3.5.4.26). Catalysed by diaminohydroxyphosphoribosylaminopyrimidine deaminase / 5-amino-6-(5-phosphoribosylamino)uracil reductase: ribD (QG404_04295).
3) 5-Amino-6-(5'-phosphoribosylamino)uracil => 5-Amino-6-(5'-phospho-D-ribitylamino)uracil. 5-Amino-6-(5'-phospho-D-ribitylamino)uracil + NADP+ <=> 5-Amino-6-(5'-phosphoribosylamino)uracil + NADPH + H+ (R03458, EC 1.1.1.193). Catalysed by diaminohydroxyphosphoribosylaminopyrimidine deaminase / 5-amino-6-(5-phosphoribosylamino)uracil reductase: ribD.
4) 5-Amino-6-(5'-phospho-D-ribitylamino)uracil => 5-Amino-6-(1-D-ribitylamino)uracil. 5-Amino-6-(5'-phospho-D-ribitylamino)uracil + H2O <=> 5-Amino-6-(1-D-ribitylamino)uracil + Orthophosphate (R07280, EC 3.1.3.104). Catalysed by FMN hydrolase / 5-amino-6-(5-phospho-D-ribitylamino)uracil phosphatase: yigB (QG404_02185).
5) New starting compound: D-Ribulose 5-phosphate => L-3,4-Dihydroxybutan-2-one 4-phosphate. D-Ribulose 5-phosphate <=> L-3,4-Dihydroxybutan-2-one 4-phosphate + Formate (R07281, EC 4.1.99.12). Catalysed by 3,4-dihydroxy 2-butanone 4-phosphate synthase: ribB (QG404_03465).
6) 5-Amino-6-(1-D-ribitylamino)uracil + L-3,4-Dihydroxybutan-2-one 4-phosphate => 6,7-Dimethyl-8-(D-ribityl)lumazine. 5-Amino-6-(1-D-ribitylamino)uracil + L-3,4-Dihydroxybutan-2-one 4-phosphate <=> 6,7-Dimethyl-8-(D-ribityl)lumazine + 2 H2O + Orthophosphate (R04457, EC 2.5.1.78). Catalysed by 6,7-dimethyl-8-ribityllumazine synthase: ribE (QG404_04300).
7) 6,7-Dimethyl-8-(D-ribityl)lumazine => Riboflavin. 2 6,7-Dimethyl-8-(D-ribityl)lumazine <=> Riboflavin + 5-Amino-6-(1-D-ribitylamino)uracil (R00066, EC 2.5.1.9). Catalysed by riboflavin synthase: QG404_08870.
8) Riboflavin => FMN. ATP + Riboflavin <=> ADP + FMN (R00549, EC 2.7.1.26). Catalysed by riboflavin kinase / FMN adenylyltransferase: ribF (QG404_04175).
9) FMN => FAD. ATP + FMN <=> Diphosphate + FAD (R00161, EC 2.7.7.2). Catalysed by riboflavin kinase / FMN adenylyltransferase: ribF.

Further reactions:
FMN => Riboflavin. FMN + H2O <=> Riboflavin + Orthophosphate (R00548, EC 3.1.3.102). Catalysed by FMN hydrolase / 5-amino-6-(5-phospho-D-ribitylamino)uracil phosphatase: yigB.
Riboflavin => Reduced riboflavin. Reduced riboflavin + NADP+ <=> Riboflavin + NADPH + H+ (R05707, EC 1.5.1.41). Catalysed by NAD(P)H-flavin reductase: fre (QG404_12220).
FMN => Reduced FMN. Reduced FMN + NAD+ <=> FMN + NADH + H+ (R05705, EC 1.5.1.41). Catalysed by NAD(P)H-flavin reductase: fre.
Dimethylallyl phosphate + Reduced FMN => Prenylated FMNH2. Dimethylallyl phosphate + Reduced FMN <=> Prenylated FMNH2 + Orthophosphate (R11225, EC 2.5.1.129). Catalysed by flavin prenyltransferase: QG404_06215.
Riboflavin => Reduced riboflavin. Reduced riboflavin + NAD+ <=> Riboflavin + NADH + H+ (R09750, EC 1.5.1.41). Catalysed by NAD(P)H-flavin reductase: fre.
Dimethylallyl diphosphate => Dimethylallyl phosphate. Dimethylallyl diphosphate + H2O <=> Dimethylallyl phosphate + Orthophosphate (R12896, EC 3.6.1.-). Catalysed by ADP-ribose diphosphatase: nudF (QG404_03485).

Modules complete in this genome:
Riboflavin biosynthesis, plants and bacteria, GTP => riboflavin/FMN/FAD (M00125)
